Path2Models BMID000000140435: Penicillin and cephalosporin biosynthesis
Organism: Pseudomonas putida (strain F1 / ATCC 700007)
2 reactions and 3 genes.
The model assigns no subsystems; reactions are grouped by the KEGG pathway of their KEGG reaction, so a group may be only a fragment of its pathway. Arrows are two-way because the pipeline did not curate directions.

1. Penicillin amidohydrolase, EC 3.5.1.11
   H2O + penicillin <=> 6-aminopenicillanic acid zwitterion + fatty acid anion  (intracellular)
   Genes: Pput_5071 or MetaCyc_GI26_1175_MONOMER
   KEGG R02170

2. Penicillin hydrolase, EC 3.5.2.6
   H2O + penicillin <=> penicilloic acid  (intracellular)
   Genes: Pput_2813
   KEGG R06363